Path2Models BMID000000140513: Cysteine and methionine metabolism
Organism: Sus scrofa
29 reactions and 35 genes.
The model assigns no subsystems; reactions are grouped by the KEGG pathway of their KEGG reaction, so a group may be only a fragment of its pathway. Arrows are two-way because the pipeline did not curate directions.

reaction | equation | compartment | EC | gene rule | PMID
MNXR1358_i: L-cystathionine cysteine-lyase (deaminating; 2-oxobutanoate-forming) | H2O + L-cystathionine dizwitterion ⇌ NH4(+) + 2-oxobutanoate + L-cysteine zwitterion | intracellular | 4.4.1.1 | CTH | -
MNXR1352_i: L-Cysteine:oxygen oxidoreductase | H(+) + 3-sulfino-L-alanine ⇌ dioxygen + L-cysteine zwitterion | intracellular | 1.13.11.20 | CDO1 | -
MNXR32753_i: L-Cysteine hydrogen-sulfide-lyase (deaminating; pyruvate-forming) | H2O + L-cysteine zwitterion ⇌ H(+) + NH4(+) + pyruvate + hydrogen sulfide | intracellular | 4.1.99.1, 4.4.1.1, 4.4.1.8 | CTH | -
MNXR10201_i: L-Methionine:oxygen oxidoreductase (deaminating) | H2O + dioxygen + L-methionine zwitterion ⇌ NH4(+) + hydrogen peroxide + 4-methylthio-2-oxobutanoate | intracellular | 1.4.3.2 | IL4I1 or LOC100525099 or TAT | -
MNXR32571_i: R07396 | 4-methylthio-2-oxobutanoate + L-glutamate ⇌ 2-oxoglutarate + L-methionine zwitterion | intracellular | 2.6.1.2, 2.6.1.42, 2.6.1.5, 2.6.1.57, 2.6.1.6, 2.6.1.73 | TAT or IL4I1 or LOC100525099 | -
MNXR31786_i: L-cysteate:2-oxoglutarate aminotransferase | 2-oxoglutarate + L-cysteate(1-) ⇌ 3-sulfonatopyruvate(2-) + L-glutamate | intracellular | 2.6.1.1 | GOT1 or GOT2 | -
MNXR54915_i: 3-sulfino-L-alanine:2-oxoglutarate aminotransferase | 2-oxoglutarate + 3-sulfino-L-alanine ⇌ 3-sulfinyl-pyruvate + L-glutamate | intracellular | 2.6.1.-, 2.6.1.1 | GOT1 or GOT2 | -
MNXR30967_i: L-Cysteine:2-oxoglutarate aminotransferase | 2-oxoglutarate + L-cysteine zwitterion ⇌ 3-mercaptopyruvate + L-glutamate | intracellular | 2.6.1.1, 2.6.1.3 | GOT1 or GOT2 | -
MNXR5885_i: 3-Mercaptopyruvate:cyanide sulfurtransferase | pyruvate + trioxidosulfanidosulfate(1-) ⇌ 3-mercaptopyruvate + HSO(3)(-) | intracellular | 2.8.1.2 | TST or MPST | -
MNXR1357_i: L-cysteine:2-oxoglutarate aminotransferase | 2-oxoglutarate + L-cysteine zwitterion ⇌ 3-mercaptopyruvate + glutamate(1-) | intracellular | 2.6.1.1 | GOT1 or GOT2 | -
MNXR31849_i: 3-Mercaptolactate:NAD+ oxidoreductase | H(+) + NADH(2-) + 3-mercaptopyruvate ⇌ NAD(+) + 3-Mercaptolactate | intracellular | 1.1.1.27 | LOC100153697 or LDHC or LDHB or LDHA | -
MNXR949_i: Trimethylaminoacetate:L-homosysteine S-methyltransferase | homocysteine zwitterion + betaine ⇌ N,N-dimethylglycine zwitterion + L-methionine zwitterion | intracellular | 2.1.1.5 | 100739497 or BHMT or MTR | -
MNXR3495_i: 5-Methyltetrahydrofolate:L-homocysteine S-methyltransferase | L-methionine zwitterion + (6S)-5,6,7,8-tetrahydrofolate ⇌ homocysteine zwitterion + 5-methyltetrahydrofolate(2-) | intracellular | 2.1.1.13, 2.1.1.14 | MTR or 100739497 or BHMT | -
MNXR578_i: S-Adenosyl-L-homocysteine hydrolase | S-adenosyl-L-homocysteine + H2O ⇌ homocysteine zwitterion + adenosine | intracellular | 3.3.1.1 | AHCYL1 or AHCYL2 or AHCY | -
MNXR2929_i: S-Adenosyl-L-methionine:L-homocysteine S-methyltransferase | H(+) + S-adenosyl-L-homocysteine + L-methionine zwitterion ⇌ homocysteine zwitterion + S-adenosyl-L-methionine | intracellular | 2.1.1.-, 2.1.1.10 | 100739497 or MTR or BHMT | -
MNXR484_i: S-adenosyl-L-methionine carboxy-lyase [(5-deoxy-5-adenosyl)(3-aminopropyl)methylsulfonium-forming] | H(+) + S-adenosyl-L-methionine ⇌ CO(2) + S-adenosylmethioninaminium | intracellular | 4.1.1.50 | AMD1 | -
MNXR4892_i: S-adenosylmethioninamine:putrescine 3-aminopropyltransferase | H(+) + spermidine(3+) + 5'-S-methyl-5'-thioadenosine ⇌ putrescine + S-adenosylmethioninaminium | intracellular | 2.5.1.16 | SRM | -
MNXR4895_i: S-adenosylmethioninamine:spermidine 3-aminopropyltransferase | H(+) + 5'-S-methyl-5'-thioadenosine + spermine(4+) ⇌ spermidine(3+) + S-adenosylmethioninaminium | intracellular | 2.5.1.16, 2.5.1.22 | SMS or SRM | -
MNXR3487_i: ATP:L-methionine S-adenosyltransferase | H2O + ATP + L-methionine zwitterion ⇌ diphosphate(3-) + S-adenosyl-L-methionine + phosphate | intracellular | 2.5.1.6 | MAT1A or MAT2B or MAT2A | -
MNXR59724_i: S-Adenosyl-L-methionine:DNA (cytosine-5-)-methyltransferase | H(+) + a DNA 5-methylcytosine + S-adenosyl-L-homocysteine ⇌ DNA-Cytosines + S-adenosyl-L-methionine | intracellular | 2.1.1.37 | DNMT3A or DNMT3B or DNMT3L or DNMT1 | -
MNXR7613_i: 5-Methyltetrahydropteroyltri-L-glutamate:L-homocysteine S-methyltransferase | homocysteine zwitterion + 5-methyltetrahydropteroyltri-L-glutamate(4-) ⇌ tetrahydropteroyltri-L-glutamate(4-) + L-methionine zwitterion | intracellular | 2.1.1.14 | 100739497 or MTR or BHMT | -
MNXR57228_i: 1,2-dihydroxy-5-(methylthio)pent-1-en-3-one:oxygen oxidoreductase (formate-forming) | H(+) + 4-methylthio-2-oxobutanoate + formate ⇌ dioxygen + 1,2-dihydroxy-3-keto-5-methylthiopentene | intracellular | 1.13.11.54 | ADI1 | -
MNXR60401_i: 1,2-dihydroxy-5-(methylthio)pent-1-en-3-one:oxygen oxidoreductase (formate- and CO-forming) | H(+) + dioxygen + 1,2-dihydroxy-3-keto-5-methylthiopentene ⇌ H(+) + 3-(methylthio)propionate + carbon monoxide(1+) + formate | intracellular | 1.13.11.53 | ADI1 | -
MNXR57244_i: 2-hydroxy-5-(methylthio)-3-oxopent-1-enyl phosphate phosphohydrolase | H2O + 5-(methylsulfanyl)-2,3-dioxopentyl phosphate(2-) ⇌ H(+) + 1,2-dihydroxy-3-keto-5-methylthiopentene + phosphate | intracellular | 3.1.3.77, 3.1.3.87 | ENOPH1 | -
MNXR1351_i: L-Cystine L-Cysteine-lyase (deaminating) | H2O + L-cystine zwitterion ⇌ NH4(+) + pyruvate + 3-disulfanyl-L-alanine zwitterion | intracellular | 4.4.1.1, 4.4.1.8 | CTH | -
MNXR3469_i: S-methyl-5-thio-D-ribulose-1-phosphate hydro-lyase | H2O + 5-(methylsulfanyl)-2,3-dioxopentyl phosphate(2-) ⇌ S-methyl-5-thio-D-ribulose 1-phosphate(2-) | intracellular | 4.2.1.109 | APIP | -
MNXR3650_i: 5-Methylthio-5-deoxy-D-ribose-1-phosphate ketol-isomerase | S-methyl-5-thio-alpha-D-ribose 1-phosphate(2-) ⇌ S-methyl-5-thio-D-ribulose 1-phosphate(2-) | intracellular | 5.3.1.23 | MRI1 | -
MNXR3639_i: S-methyl-5'-thioadenosine:phosphate S-methyl-5-thio-alpha-D-ribosyl-transferase | adenine + S-methyl-5-thio-alpha-D-ribose 1-phosphate(2-) ⇌ 5'-S-methyl-5'-thioadenosine + phosphate | intracellular | 2.4.2.28 | MTAP | -
MNXR4815_i: L-Serine hydro-lyase | 2-aminoacrylic acid + H2O ⇌ L-serine | intracellular | 4.3.1.17 | SDS | -